Community_model_SEED_model (cshenry/fba_tools): Zeatin biosynthesis
Organism: an organism or community that the file does not name
4 reactions and 2 genes.
The model file names no subsystems; reactions are grouped by the subsystem or pathway that their identifiers have in BiGG, VMH, KEGG or MetaCyc, so a group may be only a fragment of its pathway.

reaction | equation | compartment | EC | gene rule | PMID
rxn07841_c1: 2 Isopentenyl diphosphate ATP delta2 isopentenyltransferase c1 | ATP + DMAPP <-> PPi + H+ + Isopentenyl-ATP | cytosol_1 | 2.5.1.-, 2.5.1.112 | CCESR16_IDBA.bin.002.genome.CDS.748 | -
rxn07842_c1: 2 Isopentenyl diphosphate ADP delta2 isopentenyltransferase c1 | ADP + DMAPP <-> PPi + H+ + Isopentenyl-ADP | cytosol_1 | 2.5.1.-, 2.5.1.112 | CCESR16_IDBA.bin.002.genome.CDS.748 | -
rxn07841_c2: 2 Isopentenyl diphosphate ATP delta2 isopentenyltransferase c2 | ATP + DMAPP <-> PPi + H+ + Isopentenyl-ATP | cytosol_2 | 2.5.1.-, 2.5.1.112 | CCESR16_IDBA.bin.001.genome.CDS.2917 | -
rxn07842_c2: 2 Isopentenyl diphosphate ADP delta2 isopentenyltransferase c2 | ADP + DMAPP <-> PPi + H+ + Isopentenyl-ADP | cytosol_2 | 2.5.1.-, 2.5.1.112 | CCESR16_IDBA.bin.001.genome.CDS.2917 | -

Genes: CCESR16_IDBA.bin.002.genome.CDS.748, CCESR16_IDBA.bin.001.genome.CDS.2917